One subsystem of AGORA2 Salmonella enterica subsp enterica serovar Typhimurium str ST1660 06, a genome-scale metabolic model of Salmonella enterica subsp enterica serovar Typhimurium str ST1660 06, version 2.01: 4 reactions and 6 genes.

- Adenine + 5-Phospho-alpha-D-ribose 1-diphosphate -> AMP + Diphosphate in the cytosol. Adenine Phosphoribosyltransferase (EC 2.4.2.7, 2.4.2.8), encoded by AX02_RS06350 or WP_044815527.1. Rhea 16612; KEGG R00190; MetaNetX MNXR95482.
- Guanine + 5-Phospho-alpha-D-ribose 1-diphosphate -> GMP + Diphosphate in the cytosol. Guanine Phosphoribosyltransferase (EC 2.4.2.22, 2.4.2.7, 2.4.2.8), encoded by AX02_RS04665 or AX02_RS05475. Rhea 25427; KEGG R01229; MetaNetX MNXR100409.
- Hypoxanthine + 5-Phospho-alpha-D-ribose 1-diphosphate -> IMP + Diphosphate in the cytosol. Hypoxanthine Phosphoribosyltransferase (Hypoxanthine) (EC 2.4.2.8), encoded by AX02_RS04665. Rhea 17976; KEGG R01132; MetaNetX MNXR100752.
- 5-Phospho-alpha-D-ribose 1-diphosphate + uracil -> Diphosphate + UMP in the cytosol. uracil phosphoribosyltransferase (EC 2.4.2.9), encoded by (AX02_RS17320 or WP_000706208.1) and unknown gene. KEGG R00966; MetaNetX MNXR105142.

Genes: AX02_RS06350, WP_044815527.1, AX02_RS04665, AX02_RS05475, AX02_RS17320, WP_000706208.1

Subsystem: Nucleotide salvage pathway